Path2Models BMID000000142150: Reactions with no subsystem
Organism: Deinococcus peraridilitoris (strain DSM 19664 / LMG 22246 / CIP 109416 / KR-200)
25 reactions and 39 genes.

reaction | equation | compartment | EC | gene rule | PMID
MNXR56677_i: succinate:acceptor oxidoreductase | AH2 + fumarate(2-) ⇌ succinate(2-) + an oxidized electron acceptor | intracellular | 1.3.99.1 | Deipe_2853 or Deipe_2854 or Deipe_2855 or Deipe_2856 | -
MNXR15807_i: O3-acetyl-L-serine:thiosulfate 2-amino-2-carboxyethyltransferase (reducing, L-cysteine-forming) | H(+) + thioredoxin + trioxidosulfanidosulfate(1-) + O-acetyl-L-serine zwitterion ⇌ thioredoxin disulfide + acetate + L-cysteine zwitterion + HSO(3)(-) | intracellular | 2.5.1.47, 2.5.1.49, 4.2.99.8 | Deipe_3273 or Deipe_0904 or Deipe_3731 | -
MNXR1171_i: citrate oxaloacetate-lyase (forming acetate from the pro-S carboxymethyl group of citrate) | citrate ⇌ acetate + oxaloacetate | intracellular | 4.1.3.6 | Deipe_2468 or Deipe_2368 or Deipe_3803 | -
MNXR4427_i: methanol:hydrogen-peroxide oxidoreductase | 2 H2O + formaldehyde ⇌ methanol + hydrogen peroxide | intracellular | 1.11.1.21, 1.11.1.6, 1.11.1.7 | Deipe_2715 | -
MNXR14767_i: Cystathionine L-homocysteine-lyase (deaminating) | H2O + cystathionine ⇌ homocysteine zwitterion + NH4(+) + pyruvate | intracellular | 4.4.1.8 | Deipe_3266 | -
MNXR56370_i: 2-Acetolactate pyruvate-lyase (carboxylating) | pyruvate + 2-Hydroxyethyl-ThPP ⇌ H(+) + 2-acetyllactate + Thiamine diphosphate | intracellular | 2.2.1.6 | Deipe_0013 or Deipe_0014 | -
MNXR4132_i: pyruvate:NAD+ 2-oxidoreductase (CoA-acetylating) | CoA + pyruvate + NAD(+) ⇌ NADH(2-) + CO(2) + acetyl-CoA(4-) | intracellular | 1.2.1.-, 1.2.1.51, 1.2.4.1, 1.8.1.4, 2.3.1.12 | Deipe_0855 or Deipe_0857 or Deipe_0915 or Deipe_1175 or Deipe_1178 or Deipe_2773 or Deipe_2774 | -
MNXR48676_i: Acetyl-CoA:carbon-dioxide ligase (ADP-forming) | acetyl-CoA(4-) + Carboxybiotin-carboxyl-carrier protein ⇌ malonyl-CoA(5-) + Holo-[carboxylase] | intracellular | 6.4.1.2 | Deipe_0163 or Deipe_0164 or Deipe_0619 or Deipe_0620 | -
MNXR48675_i: biotin-carboxyl-carrier-protein:carbon-dioxide ligase (ADP-forming) | ATP + bicarbonate + Holo-[carboxylase] ⇌ Carboxybiotin-carboxyl-carrier protein + ADP + phosphate | intracellular | 6.3.4.14 | Deipe_0163 or Deipe_0164 or Deipe_0619 or Deipe_0620 | -
MNXR48459_i: 3-methyl-2-oxobutanoate:[dihydrolipoyllysine-residue (2-methylpropanoyl)transferase] lipoyllysine 2-oxidoreductase (decarboxylating, acceptor-2-methylpropanoylating) | H(+) + 3-methyl-2-oxobutanoate + Enzyme N6-(lipoyl)lysine ⇌ CO(2) + [Dihydrolipoyllysine-residue (2-methylpropanoyl)transferase] S-(2-methylpropanoyl)dihydrolipoyllysine | intracellular | 1.2.4.4 | Deipe_1181 or Deipe_1182 | -
MNXR48658_i: (S)-3-Methyl-2-oxopentanoate:[dihydrolipoyllysine-residue (2-methylpropanoyl)transferase] lipoyllysine 2-oxidoreductase (decarboxylating, acceptor-2-methylpropanoylating) | H(+) + (S)-3-methyl-2-oxovalerate + Enzyme N6-(lipoyl)lysine ⇌ CO(2) + [Dihydrolipoyllysine-residue (2-methylpropanoyl)transferase] S-(2-methylbutanoyl)dihydrolipoyllysine | intracellular | 1.2.4.4 | Deipe_1181 or Deipe_1182 | -
MNXR48460_i: 4-methyl-2-oxopentanoate:[dihydrolipoyllysine-residue (2-methylpropanoyl)transferase] lipoyllysine 2-oxidoreductase (decarboxylating, acceptor-2-methylpropanoylating) | H(+) + 4-methyl-2-oxopentanoate + Enzyme N6-(lipoyl)lysine ⇌ CO(2) + [Dihydrolipoyllysine-residue (2-methylpropanoyl)transferase] S-(3-methylbutanoyl)dihydrolipoyllysine | intracellular | 1.2.4.4 | Deipe_1181 or Deipe_1182 | -
MNXR595_i: 2-Oxoglutarate dehydrogenase complex | CoA + 2-oxoglutarate + NAD(+) ⇌ NADH(2-) + CO(2) + succinyl-CoA(5-) | intracellular | 1.2.1.52, 1.2.4.2, 1.8.1.4, 2.3.1.61 | Deipe_0913 or Deipe_0914 or Deipe_0915 or Deipe_1175 | -
MNXR48458_i: 2-oxoglutarate:[dihydrolipoyllysine-residue succinyltransferase]-lipoyllysine 2-oxidoreductase (decarboxylating, acceptor-succinylating) | 2 H(+) + 2-oxoglutarate + Enzyme N6-(lipoyl)lysine ⇌ CO(2) + [Dihydrolipoyllysine-residue succinyltransferase] S-succinyldihydrolipoyllysine | intracellular | 1.2.4.2 | Deipe_0913 or Deipe_0914 or Deipe_0915 or Deipe_1175 | -
MNXR55423_i: R09094 | H(+) + formate ⇌ CO(2) + H2 | intracellular | - | Deipe_0105 | -
MNXR55811_i: (1R,2S)-1-hydroxybutane-1,2,4-tricarboxylate:NAD+ oxidoreductase (decarboxylating) | H(+) + oxalo-glutarate ⇌ CO(2) + 2-oxoadipate(2-) | intracellular | 1.1.1.87 | Deipe_3811 | -
MNXR5662_i: RXN-13158.c | NAD(+) + (2R,3S)-3-isopropylmalate(2-) ⇌ NADH(2-) + CO(2) + 4-methyl-2-oxopentanoate | intracellular | 1.1.1.85 | Deipe_0012 | -
MNXR55626_i: (1R,2S)-1-hydroxybutane-1,2,4-tricarboxylate:NAD+ oxidoreductase (decarboxylating) | H(+) + NADH(2-) + oxalo-glutarate ⇌ NAD(+) + (1R,2S)-homoisocitrate | intracellular | 1.1.1.155, 1.1.1.87 | Deipe_3811 | -
MNXR8932_i: (R)-2-hydroxybutane-1,2,4-tricarboxylate hydro-lyase [(1R,2S)-1-hydroxybutane-1,2,4-tricarboxylate-forming] | (1R,2S)-homoisocitrate ⇌ (2R)-homocitrate | intracellular | 4.2.1.114 | Deipe_2762 or Deipe_2764 | -
MNXR2968_i: L-Histidinol:NAD+ oxidoreductase | 3 H(+) + 2 NADH(2-) + L-histidine zwitterion ⇌ L-histidinol(1+) + H2O + 2 NAD(+) | intracellular | 1.1.1.23 | Deipe_0120 | -
MNXR30608_i: citrate hydroxymutase | isocitrate(3-) ⇌ citrate | intracellular | 4.2.1.3 | Deipe_3364 | -
MNXR6217_i: 3-isopropylmalate dehydratase | (2S)-2-isopropylmalate(2-) ⇌ (2R,3S)-3-isopropylmalate(2-) | intracellular | 4.2.1.33 | Deipe_0010 or Deipe_0011 | -
BIOMASS_REACTION | glycine + L-tyrosine zwitterion + L-aspartate(1-) + L-lysinium(1+) + L-threonine zwitterion + L-isoleucine zwitterion + L-leucine zwitterion + L-valine zwitterion + L-argininium(1+) + L-asparagine zwitterion + glutamate(1-) + L-glutamine zwitterion + L-proline + L-histidine zwitterion + L-alanine zwitterion + L-serine + L-cysteine zwitterion + L-methionine zwitterion + L-phenylalanine + L-tryptophan zwitterion + AMP + GMP(3-) + CMP + UMP(2-) + dAMP + dGMP(2-) + dCMP(2-) + dTMP + glycogen + ATP → ADP + phosphate + biomass | biomass | - | - | -
MNXR17319_i: R07465 | 2-iminoacetate + C15815 + L-tyrosine zwitterion ⇌ 4-methyl-5-(2-phosphonatooxyethyl)thiazole(2-) | intracellular | - | Deipe_0206 | -
MNXR17318_i: R07464 | 4-methyl-5-(2-phosphonatooxyethyl)thiazole(2-) ⇌ C15815 + 1-deoxy-D-xylulose 5-phosphate(2-) + L-tyrosine zwitterion | intracellular | - | Deipe_0206 | -